Alanine, aspartate and glutamate metabolism in Micrococcus luteus NCTC 2665
Subsystem of KBase model GCF_000023205.1, a genome-scale metabolic model of Micrococcus luteus NCTC 2665. It holds 15 reactions and 20 genes.
The model file names no subsystems; reactions are grouped by the subsystem or pathway that their identifiers have in BiGG, VMH, KEGG or MetaCyc, so a group may be only a fragment of its pathway.

reaction | equation | compartment | EC | gene rule | PMID
rxn00503_c0: (S)-1-pyrroline-5-carboxylate:NAD+ oxidoreductase | 2 H2O + NAD + 1-Pyrroline-5-carboxylate <=> NADH + L-Glutamate + H+ | cytosol | 1.5.1.12 | MLUT_RS21180 | -
rxn00555_c0: L-glutamine:D-fructose-6-phosphate isomerase (deaminating) | L-Glutamine + D-fructose-6-phosphate <=> L-Glutamate + D-Glucosamine phosphate | cytosol | 2.6.1.16 | MLUT_RS19880 | -
rxn00182_c0: L-Glutamate:NAD+ oxidoreductase (deaminating) | H2O + NAD + L-Glutamate <=> NADH + NH3 + 2-Oxoglutarate + H+ | cytosol | 1.4.1.2, 1.4.1.3, 1.4.1.4 | MLUT_RS12005 | -
rxn01204_c0: 4-Aminobutanoate:2-oxoglutarate aminotransferase | 2-Oxoglutarate + GABA <=> L-Glutamate + 4-Oxobutanoate | cytosol | 2.6.1.19 | MLUT_RS16700 | -
rxn00187_c0: L-Glutamate:ammonia ligase (ADP-forming) | ATP + NH3 + L-Glutamate => ADP + Phosphate + L-Glutamine + H+ | cytosol | 6.3.1.2 | MLUT_RS18225 and MLUT_RS18210 | -
rxn00416_c0: L-aspartate:L-glutamine amido-ligase (AMP-forming) | H2O + ATP + L-Aspartate + L-Glutamine => PPi + AMP + L-Glutamate + 2 H+ + L-Asparagine | cytosol | 6.3.5.4 | MLUT_RS20970 | -
rxn00184_c0: L-Glutamate:NADP+ oxidoreductase (deaminating) | H2O + NADP + L-Glutamate <=> NADPH + NH3 + 2-Oxoglutarate + H+ | cytosol | 1.4.1.3, 1.4.1.4 | MLUT_RS12005 and MLUT_RS13770 | -
rxn00260_c0: L-Aspartate:2-oxoglutarate aminotransferase | 2-Oxoglutarate + L-Aspartate <=> L-Glutamate + Oxaloacetate | cytosol | 2.6.1.1 | MLUT_RS19675 and MLUT_RS20155 and MLUT_RS15945 | -
rxn00085_c0: L-Glutamate:NADP+ oxidoreductase (transaminating) | NADP + 2 L-Glutamate <=> NADPH + 2-Oxoglutarate + L-Glutamine + H+ | cytosol | 1.4.1.13 | MLUT_RS17020 and MLUT_RS17015 | -
rxn00189_c0: L-Glutamine amidohydrolase | H2O + L-Glutamine => NH3 + L-Glutamate | cytosol | 3.5.1.2, 3.5.1.38, 6.3.5.4 | MLUT_RS22520 | -
rxn00342_c0: L-Asparagine amidohydrolase | H2O + L-Asparagine => NH3 + L-Aspartate | cytosol | 3.5.1.1, 3.5.1.38 | MLUT_RS22860 | -
rxn01434_c0: L-Citrulline:L-aspartate ligase (AMP-forming) | ATP + L-Aspartate + Citrulline <=> PPi + AMP + 2 H+ + L-Argininosuccinate | cytosol | 6.3.4.5 | MLUT_RS18665 | -
rxn00802_c0: 2-(Nomega-L-arginino)succinate arginine-lyase (fumarate-forming) | L-Argininosuccinate <=> L-Arginine + Fumarate | cytosol | 4.3.2.1 | MLUT_RS18660 | -
rxn00508_c0: Succinate-semialdehyde:NAD+ oxidoreductase | H2O + NAD + 4-Oxobutanoate => NADH + Succinate + 2 H+ | cytosol | 1.2.1.16, 1.2.1.24 | MLUT_RS15455 and MLUT_RS16690 | -
rxn00278_c0: L-Alanine:NAD+ oxidoreductase (deaminating) | H2O + NAD + L-Alanine <=> NADH + NH3 + Pyruvate + H+ | cytosol | 1.4.1.1 | MLUT_RS21405 | -